One subsystem of 462367.0 (lanl/friendlyNets), a genome-scale metabolic model of Flavisolibacter ginsengisoli: 3 reactions and 6 genes.
The model file names no subsystems; reactions are grouped by the subsystem or pathway that their identifiers have in BiGG, VMH, KEGG or MetaCyc, so a group may be only a fragment of its pathway.

- 3-phosphoadenylylsulfate + trdrd → Adenosine 3-5-bisphosphate + H+ + Sulfite + trdox in the cytosol. adenosine 3',5'-bisphosphate,sulfite:oxidized-thioredoxin oxidoreductase (3'-phosphoadenosine-5'-phosphosulfate -forming) (EC 1.8.4.8), encoded by SHF11992.1 or SHE68853.1 or SHF95961.1 or SHE58836.1.
- 3 H2O + 3 NADP + H2S ⇌ 3 NADPH + 3 H+ + Sulfite in the cytosol. hydrogen-sulfide:NADP+ oxidoreductase (EC 1.8.1.2, 1.8.2.2), encoded by SHE58697.1 and SHE58661.1.
- 2 Cytochrome c3+ + H2S → S + H+ + 2 Cytochrome c2+ in the cytosol. hydrogen-sulfide:flavocytochrome c oxidoreductase (EC 1.8.2.3), no gene assigned.

Subsystem: Sulfur metabolism